Methionine and cysteine metabolism in Escherichia coli DEC6B
Subsystem of AGORA2 Escherichia coli DEC6B, a genome-scale metabolic model of Escherichia coli DEC6B, version 2.01. It holds 29 reactions and 35 genes.

reaction | equation | compartment | EC | gene rule | PMID
HSST: homoserine O-succinyltransferase | L-homoserine + Succinyl-CoA -> Coenzyme A + O-Succinyl-L-homoserine | cytosol | 2.3.1.46 | 868161.3.4944.peg | -
SHSL1r: O-succinylhomoserine lyase reversible | L-cysteine + O-Succinyl-L-homoserine <-> L-cystathionine + proton + Succinate | cytosol | 4.2.99.9 | WP_001295694.1 or ECDEC6B_RS02350 | -
CYSTL: cystathionine b-lyase | L-cystathionine + Water -> L-homocysteine + Ammonium + Pyruvate | cytosol | 4.4.1.8 | ECDEC6B_RS06475 | -
AHC: Adenosylhomocysteinase | S-Adenosyl-L-homocysteine + Water <-> Adenosine + L-homocysteine | cytosol | 3.3.1.1 | WP_000891621.1 | -
CYSTS: Cystathionine Beta-Synthase | L-homocysteine + L-serine -> L-cystathionine + Water | cytosol | 4.2.1.22 | 868161.3.3223_5.peg or 868161.3.3231_7.peg | -
METS: Methionine Synthase | 5-Methyltetrahydrofolate + L-homocysteine -> proton + L-methionine + 5,6,7,8-Tetrahydrofolate | cytosol | 2.1.1.13 | 868161.3.4952.peg | -
METAT: Methionine Adenosyltransferase | ATP + Water + L-methionine -> S-Adenosyl-L-methionine + hydrogenphosphate + Diphosphate | cytosol | 2.5.1.6 | ECDEC6B_RS06965 | -
5MTHCYST: Methyltransferase | 5 Methyltetrahydropteroyltri L glutamate + S-Adenosyl-L-homocysteine + proton <-> S-Adenosyl-L-methionine + Tetrahydropteroyltri L glutamate | cytosol | 2.1.1.- | ECDEC6B_RS02895 or WP_000153907.1 | -
AMETCMT: S-adenosyl-L-methionine:(S)-coclaurine-N-methyltransferase | S-Adenosyl-L-methionine + (S)-Coclaurine <-> S-Adenosyl-L-homocysteine + proton + (S)-N-Methylcoclaurine | cytosol | - | WP_001286597.1 or ECDEC6B_RS14580 | -
AHCYSNS_r: S-adenosylhomocysteine nucleosidase reversible | S-Adenosyl-L-homocysteine + Water <-> Adenine + S-Ribosyl-L-homocysteine | cytosol | 3.2.2.9 | ECDEC6B_RS22390 and ECDEC6B_RS22390 | -
RHCCE: S-ribosylhomocysteine cleavage enzyme | S-Ribosyl-L-homocysteine -> 4,5-dihydroxy-2,3-pentanedione + L-homocysteine | cytosol | 4.4.1.21 | ECDEC6B_RS08170 or WP_001130211.1 | -
MTHPTGHM: 5 methyltetrahydropteroyltriglutamate homocysteine S methyltransferase | 5 Methyltetrahydropteroyltri L glutamate + L-homocysteine -> L-methionine + Tetrahydropteroyltri L glutamate | cytosol | 2.1.1.14 | 868161.3.4764_18.peg | -
METGL: methionine g lyase | Water + L-methionine -> 2-Oxobutanoate + Methanethiol + Ammonium | cytosol | 4.4.1.11 | ECDEC6B_RS12115 | -
SHSL4r: O-succinylhomoserine lyase (elimination), reversible | Water + O-Succinyl-L-homoserine <-> 2-Oxobutanoate + proton + Ammonium + Succinate | cytosol | 4.2.99.9 | WP_001295694.1 or ECDEC6B_RS02350 | -
METML: L-methionine methanethiol-lyase | L-methionine <-> 2-Aminobut-2-enoate + Methanethiol | cytosol | - | ECDEC6B_RS12115 | -
METSOXR1r: L-methionine-S-oxide reductase, reversible | L-Methionine Sulfoxide + Reduced thioredoxin <-> Water + L-methionine + Oxidized thioredoxin | cytosol | 1.8.4.13, 1.8.4.14 | ECDEC6B_RS01085 | -
CYSS3r: cysteine synthase (Thiosulfate) | O-Acetyl-L-serine + Reduced thioredoxin + thiosulfate(2-) <-> Acetate + L-cysteine + proton + Sulfite + Oxidized thioredoxin | cytosol | 2.5.1.47 | ECDEC6B_RS09695 | -
CYSDS: Cysteine Desulfhydrase | L-cysteine + Water -> Hydrogen sulfide + Ammonium + Pyruvate | cytosol | 4.4.1.1 | ECDEC6B_RS06475 | -
CYSS: cysteine synthase | O-Acetyl-L-serine + Hydrogen sulfide -> Acetate + L-cysteine + proton | cytosol | 2.5.1.47 | 868161.3.3223_5.peg or 868161.3.3231_7.peg | -
METB1: O-Acetyl-L-homoserine succinate-lyase (adding cysteine) | O-Acetyl-L-homoserine + L-cysteine -> Acetate + L-cystathionine + proton | cytosol | 2.5.1.48 | 868161.3.4879.peg | -
SLBSL: 3-sulfolactate bisulfite-lyase | 3-Sulfolactate <-> proton + Pyruvate + Sulfite | cytosol | - | WP_001237796.1 or ECDEC6B_RS14025 | -
HMR_6515: 3-Mercaptopyruvate:Cyanide Sulfurtransferase | 3-mercaptopyruvate + Sulfite -> Pyruvate + thiosulfate(2-) | cytosol | 2.8.1.2 | WP_000951213.1 or ECDEC6B_RS19475 | -
AMTH3A3CPT: S-adenosyl-L-methionine:S-adenosyl-L-methionine 3-amino-3-carboxypropyltransferase | 3 S-Adenosyl-L-methionine <-> 3 5-Methylthioadenosine + 4 proton + Nicotianamine | cytosol | - | ECDEC6B_RS09695 | -
MCLOR: 3-Mercaptolactate:NAD+ Oxidoreductase | 3-Mercaptolactate + Nicotinamide adenine dinucleotide <-> proton + 3-mercaptopyruvate + Nicotinamide adenine dinucleotide - reduced | cytosol | 1.1.1.27 | ECDEC6B_RS04050 | -
MCPST: 3-Mercaptopyruvate Sulfurtransferase | hydrogen cyanide + 3-mercaptopyruvate -> proton + Pyruvate + thiocyanate | cytosol | 2.8.1.2 | WP_000951213.1 or ECDEC6B_RS19475 | -
RE3009C | Phosphoadenosine phosphosulfate + Reduced thioredoxin -> 2 proton + adenosine 3,5-bismonophosphate(4-) + Sulfite + Oxidized thioredoxin | cytosol | - | (ECDEC6B_RS07830 and unknown gene) or WP_000526503.1 | -
SERATi: Serine acetyltransferase (EC 2.3.1.30) | Acetyl-CoA + L-serine -> O-Acetyl-L-serine + Coenzyme A | cytosol | 2.3.1.30 | 868161.3.4509_1.peg or 868161.3.473_4.peg | -
UNK3: 2-keto-4-methylthiobutyrate transamination | 2-keto-4-methylthiobutyrate + L-glutamate -> 2-Oxoglutarate + L-methionine | cytosol | 2.6.1.5, 2.6.1.57 | ECDEC6B_RS20210 | -
r0060: L-Serine Ammonia-Lyase Ec:4.3.1.17 | L-serine -> Ammonium + Pyruvate | cytosol | 4.3.1.17 | WP_000624298.1 or ((ECDEC6B_RS07655 or ECDEC6B_RS06000 or ECDEC6B_RS13050) and (ECDEC6B_RS13050 or ECDEC6B_RS07655 or ECDEC6B_RS06000)) | -